Organism: Homo sapiens
Category: Metabolic

Description
A triglyceride (TG, triacylglycerol, TAG, or triacylglyceride) is an ester derived from glycerol and three fatty acids. Triglycerides are the main constituents of body fat in humans and other animals, as well as vegetable fat. They are also present in the blood to enable the bidirectional transference of adipose fat and blood glucose from the liver, and are a major component of human skin oils. (Wikipedia) De novo biosynthesis of triglycerides is also known as the phosphatidic acid pathway, and it is mainly associated with the liver and adipose tissue. All membrane-localized enzymes are coloured dark green in the image. First, dihydroxyacetone phosphate (or glycerone phosphate) from glycolysis is used by the cytosolic enzyme glycerol-3-phosphate dehydrogenase [NAD(+)] to synthesize sn-glycerol 3-phosphate. Second, the mitochondrial outer membrane enzyme glycerol-3-phosphate acyltransferase esterifies an acyl-group to the sn-1 position of sn-glycerol 3-phosphate to form 1-acyl-sn-glycerol 3-phosphate (lysophosphatidic acid or LPA). The next three steps are localized to the endoplasmic reticulum membrane. The enzyme 1-acyl-sn-glycerol-3-phosphate acyltransferase converts LPA into phosphatidic acid (1,2-diacyl-sn-glycerol 3-phosphate) by esterifying an acyl-group to the sn-2 position of the glycerol backbone. Next, magnesium-dependent phosphatidate phosphatase catalyzes the conversion of phosphatidic acid into diacylglycerol. Last, the enzyme diacylglycerol O-acyltransferase synthesizes triacylglycerol from diacylglycerol and a fatty acyl-CoA.

Reactions
1. NADH + Dihydroxyacetone phosphate + Hydrogen Ion => NAD + Glycerol 3-phosphate; catalysed by Glycerol-3-phosphate dehydrogenase [NAD(+)], cytoplasmic (GPD1)
2. Arachidonyl-CoA + Glycerol 3-phosphate => Coenzyme A + LPA(20:4(5Z,8Z,11Z,14Z)/0:0); catalysed by Glycerol-3-phosphate acyltransferase 1, mitochondrial (GPAM)
3. Stearoyl-CoA + LPA(20:4(5Z,8Z,11Z,14Z)/0:0) => Coenzyme A + PA(20:4(5Z,8Z,11Z,14Z)/18:0); catalysed by 1-acyl-sn-glycerol-3-phosphate acyltransferase alpha (AGPAT1)
4. Water + PA(20:4(5Z,8Z,11Z,14Z)/18:0) => DG(20:4(5Z,8Z,11Z,14Z)/18:0/0:0) + Phosphate; catalysed by Phosphatidate phosphatase LPIN1 (LPIN1)
5. Docosahexaenoyl-CoA + DG(20:4(5Z,8Z,11Z,14Z)/18:0/0:0) => Coenzyme A + TG(20:4(5Z,8Z,11Z,14Z)/18:0/22:6(4Z,7Z,10Z,13Z,16Z,19Z)); catalysed by Diacylglycerol O-acyltransferase 1 (DGAT1)

Linked pathways
Glycolysis via Dihydroxyacetone phosphate

Proteins
Glycerol-3-phosphate acyltransferase 1, mitochondrial (GPAM, Q9HCL2); Glycerol-3-phosphate dehydrogenase [NAD(+)], cytoplasmic (GPD1, P21695); 1-acyl-sn-glycerol-3-phosphate acyltransferase alpha (AGPAT1, Q99943); Diacylglycerol O-acyltransferase 1 (DGAT1, O75907); Phosphatidate phosphatase LPIN1 (LPIN1, Q14693)

Metabolites
Arachidonyl-CoA; Coenzyme A; DG(20:4(5Z,8Z,11Z,14Z)/18:0/0:0); Dihydroxyacetone phosphate; Docosahexaenoyl-CoA; Glycerol 3-phosphate; Hydrogen Ion; LPA(20:4(5Z,8Z,11Z,14Z)/0:0); NAD; NADH; PA(20:4(5Z,8Z,11Z,14Z)/18:0); Phosphate; Stearoyl-CoA; TG(20:4(5Z,8Z,11Z,14Z)/18:0/22:6(4Z,7Z,10Z,13Z,16Z,19Z)); Water

References
PMID 18238778, PMID 21873652, PMID 16214399, PMID 8944226, PMID 24549054, PMID 7772607, PMID 14702039, PMID 17974005

Pathway: De Novo Triacylglycerol Biosynthesis TG(20:4(5Z,8Z,11Z,14Z)/18:0/22:6(4Z,7Z,10Z,13Z,16Z,19Z)) (SMP0024755, PW025630)